Path2Models BMID000000141665: Streptomycin biosynthesis
Organism: Anaplasma marginale (strain St. Maries)
1 reaction and 1 gene.
The model assigns no subsystems; reactions are grouped by the KEGG pathway of their KEGG reaction, so a group may be only a fragment of its pathway. Arrows are two-way because the pipeline did not curate directions.

1. 1D-myo-Inositol 3-phosphate phosphohydrolase, EC 3.1.3.25
   H2O + 1D-myo-inositol 3-phosphate(2-) ⇌ myo-inositol + phosphate  (intracellular)
   Genes: AM473
   KEGG R01187